Skeletal Muscle ['T3(81437)'] (ACabbia/tissueModels-distance): Butanoate metabolism
Organism: an organism or community that the file does not name
3 reactions and 9 genes.
The model file names no subsystems; reactions are grouped by the subsystem or pathway that their identifiers have in BiGG, VMH, KEGG or MetaCyc, so a group may be only a fragment of its pathway.

reaction | equation | compartment | EC | gene rule | PMID
ACOAD1fm: acyl-CoA dehydrogenase (butanoyl-CoA), mitochondrial | butyryl-CoA(4-) + FAD => crotonoyl-CoA(4-) + FADH2(2-) | mitochondrion | 1.3.3.6, 1.3.8.1, 1.3.8.7 | HGNC:21497 or HGNC:21597 or HGNC:30211 or HGNC:87 or HGNC:89 or HGNC:90 or HGNC:91 | -
3HBCDm: 3-hydroxybutyryl-CoA dehydratase, mitochondrial | crotonoyl-CoA(4-) + H2O <=> (R)-3-hydroxybutanoyl-CoA(4-) | mitochondrion | 4.2.1.55 | HGNC:23408 | -
BDHm: (R)-3-Hydroxybutanoate:NAD+ oxidoreductase | (R)-3-hydroxybutyrate + NAD(1-) <=> acetoacetate + H+ + NADH(2-) | mitochondrion | 1.1.1.30 | HGNC:1027 | -

Genes: HGNC:23408, HGNC:21497, HGNC:21597, HGNC:30211, HGNC:87, HGNC:89, HGNC:90, HGNC:91, HGNC:1027